Isoquinoline alkaloid biosynthesis in Nostoc sp. PCC 7107
Subsystem of Path2Models BMID000000142773, a genome-scale metabolic model of Nostoc sp. PCC 7107. It holds 3 reactions and 4 genes.
The model assigns no subsystems; reactions are grouped by the KEGG pathway of their KEGG reaction, so a group may be only a fragment of its pathway. Arrows are two-way because the pipeline did not curate directions.

reaction | equation | compartment | EC | gene rule | PMID
MNXR32524_i: L-tyrosine:2-oxoglutarate aminotransferase | 2-oxoglutarate + L-tyrosine zwitterion ⇌ 3-(4-hydroxyphenyl)pyruvate + L-glutamate | intracellular | 2.6.1.1, 2.6.1.5, 2.6.1.57, 2.6.1.9 | Nos7107_1193 or Nos7107_1978 or Nos7107_3847 | -
MNXR14134_i: L-Tyrosine:oxygen oxidoreductase (deaminating) | H(+) + H2O + dioxygen + L-tyrosine zwitterion ⇌ H(+) + NH4(+) + 3-(4-hydroxyphenyl)pyruvate + hydrogen peroxide | intracellular | 1.4.3.2 | Nos7107_1193 or Nos7107_1978 or Nos7107_3847 | -
MNXR222_i: 4-(2-Aminoethyl)-1,2-benzenediol:oxygen oxidoreductase(deaminating)(flavin-containing) | H2O + dopamine + dioxygen ⇌ 3,4-dihydroxyphenylacetaldehyde + NH4(+) + hydrogen peroxide | intracellular | 1.4.3.21, 1.4.3.4, 1.4.3.6, 1.4.9.2 | Nos7107_2452 | -